A KEGG organism pathway
Organism: Shewanella sp. YLB-09 (Prokaryotes > Bacteria > other Gammaproteobacteria > Shewanella)
Derived from the reference map by orthology, which does not show that the pathway is active here.
Only part of this genome's gene assignments is listed here.

Genes
  ccoO (FS418_13605): cytochrome c oxidase cbb3-type subunit II [K00405]
  ccoP (FS418_13615): cytochrome c oxidase cbb3-type subunit III [K00406]
  cydX (FS418_17895): cytochrome bd-I ubiquinol oxidase subunit X [K00424; EC 7.1.1.7]
  FS418_17745: chemotaxis protein CheR [K00575; EC 2.1.1.80]
  glnD (FS418_18680): [protein-PII] uridylyltransferase [K00990; EC 2.7.7.59]
  glnD (FS418_22120): [protein-PII] uridylyltransferase [K00990; EC 2.7.7.59]
  glsB (FS418_07925): glutaminase [K01425; EC 3.5.1.2]
  FS418_15420: serine hydrolase [K01467; EC 3.5.2.6]
  pstS (FS418_19840): phosphate transport system substrate-binding protein [K02040]
  pomA (FS418_19960): chemotaxis protein MotA [K02556]
  FS418_17750: response regulator [K03415]
  torC (FS418_20120): trimethylamine-N-oxide reductase (cytochrome c), cytochrome c-type subunit TorC [K03532]
  csrA (FS418_19615): carbon storage regulator [K03563]
  cybH (FS418_12185): Ni/Fe-hydrogenase 1 B-type cytochrome subunit [K03620]
  phoB (FS418_19850): two-component system, OmpR family, phosphate regulon response regulator PhoB [K07657]
  ompR (FS418_00910): two-component system, OmpR family, phosphate regulon response regulator OmpR [K07659]
  ompR (FS418_02520): two-component system, OmpR family, phosphate regulon response regulator OmpR [K07659]
  crp (FS418_22870): CRP/FNR family transcriptional regulator, cyclic AMP receptor protein [K10914]

This pathway is Two-component system - Shewanella sp. YLB-09.
KEGG pathway shey02020
Class: Environmental Information Processing > Signal transduction
